One subsystem of Model Exported from COBRA Toolbox (emilpaulitz/PCM), a genome-scale metabolic model of an organism or community that the file does not name: 11 reactions and 4 genes.

1. chorismate hydroxymutase, EC 5.4.4.2
   2 H+, proton + Chorismate + 2.85024 prot_Q9M9V6 -> Isochorismate  (chloroplast)
   Genes: At1g18870
   Rhea 18985, 18986; KEGG R01717; MetaNetX MNXR100784

2. chorismate hydroxymutase (reversible), EC 5.4.4.2
   Isochorismate + 9.62747 prot_Q9M9V6 -> 2 H+, proton + Chorismate  (chloroplast)
   Genes: At1g18870
   Rhea 18985, 18986; KEGG R01717; MetaNetX MNXR100784

3. chorismate hydroxymutase, EC 5.4.4.2
   2 H+, proton + Chorismate + 2.85887 prot_Q9S7H8 -> Isochorismate  (chloroplast)
   Genes: At1g74710
   Rhea 18985, 18986; KEGG R01717; MetaNetX MNXR100784

4. chorismate hydroxymutase (reversible), EC 5.4.4.2
   Isochorismate + 9.65664 prot_Q9S7H8 -> 2 H+, proton + Chorismate  (chloroplast)
   Genes: At1g74710
   Rhea 18985, 18986; KEGG R01717; MetaNetX MNXR100784

5. O-succinylbenzoate:CoA ligase (AMP-forming), EC 6.2.1.26
   Adenosine 5-triphosphate + 3 H+, proton + 2-Succinylbenzoate + CoA + 6.56457 prot_Q8VYJ1 -> Adenosine 5-monophosphate + Diphosphate, Pyrophosphate + 2-Succinylbenzoyl-CoA  (chloroplast)
   Genes: At1g30520
   Rhea 17009, 17010; KEGG R04030; MetaNetX MNXR146487
   Note: Imported from aragem model, gpr from Uniprot

6. 4-(2-carboxyphenyl)-4-oxobutanoyl-CoA dehydratase (cyclizing), EC 4.1.3.36
   2-Succinylbenzoyl-CoA + 0.447731 prot_standard -> H2O, water + 1,4-Dihydroxy-2-naphthoyl-CoA  (chloroplast)
   Rhea 26562, 26563; KEGG R07263; MetaNetX MNXR110946
   Note: Evidence and GPR from Uniprot or BRENDA

7. 1,4-dihydroxy-2-naphthoyl-CoA hydrolase, EC 3.1.2.28
   H2O, water + 1,4-Dihydroxy-2-naphthoyl-CoA + 0.447731 prot_standard -> 4 H+, proton + 1,4-Dihydroxy-2-naphthoate + CoA  (chloroplast)
   Rhea 26309, 26310; KEGG R07262; MetaNetX MNXR159798

8. 1,4-dihydroxy-2-naphthoyl-CoA hydrolase (reversible), EC 3.1.2.28
   4 H+, proton + 1,4-Dihydroxy-2-naphthoate + CoA + 0.447731 prot_standard -> H2O, water + 1,4-Dihydroxy-2-naphthoyl-CoA  (chloroplast)
   Rhea 26309, 26310; KEGG R07262; MetaNetX MNXR159798

9. 2-succinyl-5-enolpyruvyl-6-hydroxy-3-cyclohexene-1-carboxylate synthase, EC 2.2.1.9
   alpha-Ketoglutarate, 2-Oxoglutarate + 2 H+, proton + Isochorismate + 1056.57 prot_Q15KI9 -> 2-Succinyl-5-enolpyruvyl-6-hydroxy-3-cyclohexene-1-carboxylate + CO2, carbon dioxide  (chloroplast)
   Genes: At1g68890/At1g68900
   Rhea 25593, 25594; KEGG R08165; MetaNetX MNXR146404
   Note: Imported from aragem model, gpr from Uniprot

10. 2-succinyl-6-hydroxy-2,4-cyclohexadiene-1-carboxylate synthase, EC 4.2.99.20
   2-Succinyl-5-enolpyruvyl-6-hydroxy-3-cyclohexene-1-carboxylate + 0.316337 prot_Q15KI9 -> Pyruvate + H+, proton + (1R,6R)-6-Hydroxy-2-succinylcyclohexa-2,4-diene-1-carboxylate  (chloroplast)
   Genes: At1g68890/At1g68900
   Rhea 25597, 25598; KEGG R08166; MetaNetX MNXR150168
   Note: Imported from aragem model, gpr from Uniprot

11. (1R,6R)-6-hydroxy-2-succinylcyclohexa-2,4-diene-1-carboxylate hydrolyase (2-succinylbenzoate-forming), EC 4.2.1.113
   (1R,6R)-6-Hydroxy-2-succinylcyclohexa-2,4-diene-1-carboxylate + 0.433019 prot_Q15KI9 -> H2O, water + 2-Succinylbenzoate  (chloroplast)
   Genes: At1g68890/At1g68900
   Rhea 10196, 10197; KEGG R04031; MetaNetX MNXR148517
   Note: Imported from aragem model, gpr from Uniprot

Subsystem: MetaCyc:2-carboxy-1,4-naphthoquinol biosynthesis